Pathway: Vitamin B6 metabolism - Methylomonas sp. LL1
KEGG pathway mell00750
Organism: Methylomonas sp. LL1 (Prokaryotes > Bacteria > other Gammaproteobacteria > Methylomonas)
Derived from the reference map by orthology, which does not show that the pathway is active here.
Class: Metabolism > Metabolism of cofactors and vitamins

[Pyridoxal phosphate biosynthesis, erythrose-4P => pyridoxal-P (module M00124, partly present)]
1) D-Erythrose 4-phosphate <=> 4-Phospho-D-erythronate. Reaction R01825. No gene is listed for this step.
2) 4-Phospho-D-erythronate <=> 2-Oxo-3-hydroxy-4-phosphobutanoate. Reaction R04210. No gene is listed for this step.
3) 2-Oxo-3-hydroxy-4-phosphobutanoate <=> O-Phospho-4-hydroxy-L-threonine. O-Phospho-4-hydroxy-L-threonine + 2-Oxoglutarate <=> 2-Oxo-3-hydroxy-4-phosphobutanoate + L-Glutamate (R05085, EC 2.6.1.52). Catalysed by phosphoserine aminotransferase: serC (IVG45_06275).
4) O-Phospho-4-hydroxy-L-threonine => 2-Amino-3-oxo-4-phosphonooxybutyrate. O-Phospho-4-hydroxy-L-threonine + NAD+ <=> 2-Amino-3-oxo-4-phosphonooxybutyrate + NADH + H+ (R05681, EC 1.1.1.262). Catalysed by 4-hydroxythreonine-4-phosphate dehydrogenase: pdxA (IVG45_15060).
5) 2-Amino-3-oxo-4-phosphonooxybutyrate => 3-Amino-2-oxopropyl phosphate. 2-Amino-3-oxo-4-phosphonooxybutyrate <=> 3-Amino-2-oxopropyl phosphate + CO2 (R07406, EC 1.1.1.262). Catalysed by 4-hydroxythreonine-4-phosphate dehydrogenase: pdxA.
6) 3-Amino-2-oxopropyl phosphate => Pyridoxine phosphate. 3-Amino-2-oxopropyl phosphate + 1-Deoxy-D-xylulose 5-phosphate <=> Pyridoxine phosphate + Orthophosphate + 2 H2O (R05838, EC 2.6.99.2). Catalysed by pyridoxine 5-phosphate synthase: pdxJ (IVG45_11605).
7) Pyridoxine phosphate => Pyridoxal phosphate. Reaction R00278. No gene is listed for this step.

[Further reactions]
  O-Phospho-4-hydroxy-L-threonine => 4-Hydroxy-L-threonine. O-Phospho-4-hydroxy-L-threonine + H2O <=> 4-Hydroxy-L-threonine + Orthophosphate (R05086, EC 4.2.3.1). Catalysed by threonine synthase: IVG45_04715.
